# Cardiolipin Biosynthesis CL(i-12:0/i-21:0/18:2(9Z,11Z)/18:2(9Z,11Z)) (SMP0053971, PW054879)

Organism: Homo sapiens
Category: Disease

## Reactions and transport
1. NADH + Dihydroxyacetone phosphate + Hydrogen Ion => NAD + Glycerol 3-phosphate; enzyme: Glycerol-3-phosphate dehydrogenase [NAD(+)], cytoplasmic (GPD1)
2. Isododecanoyl-CoA + Glycerol 3-phosphate => Coenzyme A + LPA(i-12:0/0:0); enzyme: Glycerol-3-phosphate acyltransferase 1, mitochondrial (GPAM)
3. LPA(i-12:0/0:0) + Isoheneicosanoyl-CoA => Coenzyme A + PA(i-12:0/i-21:0); enzyme: 1-acyl-sn-glycerol-3-phosphate acyltransferase epsilon (AGPAT5)
4. Cytidine triphosphate + PA(i-12:0/i-21:0) => CDP-DG(i-12:0/i-21:0) + Pyrophosphate; enzyme: Phosphatidate cytidylyltransferase 2 (CDS2); EC 2.7.7.41
5. CDP-DG(i-12:0/i-21:0) + Glycerol 3-phosphate => Cytidine monophosphate + PGP(i-12:0/i-21:0); enzyme: CDP-diacylglycerol--glycerol-3-phosphate 3-phosphatidyltransferase, mitochondrial (PGS1); EC 2.7.8.5
6. Water + PGP(i-12:0/i-21:0) => Phosphate + PG(i-12:0/i-21:0); enzyme: Phosphatidylglycerophosphatase and protein-tyrosine phosphatase 1 (PTPMT1)
7. CDP-DG(18:2(9Z,11Z)/18:2(9Z,11Z)) + PG(i-12:0/i-21:0) => Cytidine monophosphate + CL(i-12:0/i-21:0/18:2(9Z,11Z)/18:2(9Z,11Z)); enzyme: Cardiolipin synthase (CRLS1)

## Linked pathways
Glycolysis via Dihydroxyacetone phosphate

## Proteins
Phosphatidate cytidylyltransferase 2 (CDS2, O95674); Cardiolipin synthase (CRLS1, Q9UJA2); CDP-diacylglycerol--glycerol-3-phosphate 3-phosphatidyltransferase, mitochondrial (PGS1, Q32NB8); Glycerol-3-phosphate acyltransferase 1, mitochondrial (GPAM, Q9HCL2); Glycerol-3-phosphate dehydrogenase [NAD(+)], cytoplasmic (GPD1, P21695); Phosphatidylglycerophosphatase and protein-tyrosine phosphatase 1 (PTPMT1, Q8WUK0); 1-acyl-sn-glycerol-3-phosphate acyltransferase epsilon (AGPAT5, Q9NUQ2)

## Metabolites
CDP-DG(18:2(9Z,11Z)/18:2(9Z,11Z)); CDP-DG(i-12:0/i-21:0); CL(i-12:0/i-21:0/18:2(9Z,11Z)/18:2(9Z,11Z)); Coenzyme A; Cytidine monophosphate; Cytidine triphosphate; Dihydroxyacetone phosphate; Glycerol 3-phosphate; Hydrogen Ion; Isododecanoyl-CoA; Isoheneicosanoyl-CoA; LPA(i-12:0/0:0); NAD; NADH; PA(i-12:0/i-21:0); PG(i-12:0/i-21:0); PGP(i-12:0/i-21:0); Phosphate; Pyrophosphate; Water

## Description
Cardiolipin (CL) is an important component of the inner mitochondrial membrane where it constitutes about 20% of the total lipid composition. It is essential for the optimal function of numerous enzymes that are involved in mitochondrial energy metabolism. (Wikipedia) Cardiolipin biosynthesis occurs mainly in the mitochondria, but there also exists an alternative synthesis route for CDP-diacylglycerol that takes place in the endoplasmic reticulum. This second route may supplement this pathway. All membrane-localized enzymes are coloured dark green in the image. First, dihydroxyacetone phosphate (or glycerone phosphate) from glycolysis is used by the cytosolic enzyme glycerol-3-phosphate dehydrogenase [NAD(+)] to synthesize sn-glycerol 3-phosphate. Second, the mitochondrial outer membrane enzyme glycerol-3-phosphate acyltransferase esterifies an acyl-group to the sn-1 position of sn-glycerol 3-phosphate to form 1-acyl-sn-glycerol 3-phosphate (lysophosphatidic acid or LPA). Third, the enzyme 1-acyl-sn-glycerol-3-phosphate acyltransferase converts LPA into phosphatidic acid (PA or 1,2-diacyl-sn-glycerol 3-phosphate) by esterifying an acyl-group to the sn-2 position of the glycerol backbone. PA is then transferred to the inner mitochondrial membrane to continue cardiolipin synthesis. Fourth, magnesium-dependent phosphatidate cytidylyltransferase catalyzes the conversion of PA into CDP-diacylglycerol. Fifth, CDP-diacylglycerol--glycerol-3-phosphate 3-phosphatidyltransferase synthesizes phosphatidylglycerophosphate (PGP). Sixth, phosphatidylglycerophosphatase and protein-tyrosine phosphatase dephosphorylates PGP to form phosphatidylglycerol (PG). Last, cardiolipin synthase catalyzes the synthesis of cardiolipin by transferring a phosphatidyl group from a second CDP-diacylglycerol to PG. It requires a divalent metal cation cofactor. Newly synthesized cardiolipins undergo remodeling, a process carried out by the enzyme tafazzin. A mutated tafazzin gene disrupts this post-synthetic remodeling and causes Barth syndrome (BTHS), an X-linked human disease (PMID: 16973164). BTHS patients seem to lack acyl specificity and consequently, many potential cardiolipin species can exist (PMID: 16226238).

## References
PMID 16678169, PMID 21173190, PMID 22409430, PMID 18238778, PMID 16460752, PMID 24549054, PMID 7772607, PMID 14702039, PMID 17974005